Flavonoid, isoflavonoid, and polyphenol metabolism in Cutibacterium acnes HL013PA2
Subsystem of AGORA2 Cutibacterium acnes HL013PA2, a genome-scale metabolic model of Cutibacterium acnes HL013PA2, version 2.01. It holds 17 reactions and 18 genes.

1. S-Adenosyl-L-methionine:zymosterol C-methyltransferase (AMZMT)
   S-Adenosyl-L-methionine + zymosterol <=> S-Adenosyl-L-homocysteine + Fecosterol + H+  (cytosol)
   Genes: WP_002516154.1 or HMPREF9568_RS10565

2. S-Adenosyl-L-methionine: Cycloartenol Methyltransferase (CARTNLMT)
   S-Adenosyl-L-methionine + Cycloartenol <=> 24-Methylenecycloartanol + S-Adenosyl-L-homocysteine + H+  (cytosol)
   Genes: WP_002516154.1 or HMPREF9568_RS10565

3. Deoxylimonate A-ring-lactonohydrolase (DOLH)
   Deoxylimonate + H2O <=> Deoxylimononic acid D-ring-lactone + H+  (cytosol)
   Genes: WP_002515422.1 or WP_073842121.1 or HMPREF9568_RS07545 or WP_002534700.1 or HMPREF9568_RS07550 or HMPREF9568_RS08210

4. Gamma-Coniceine reductase (GCNCNR)
   gamma-Coniceine + NADPH <=> Coniine + NADP+  (cytosol)
   Genes: WP_002515153.1

5. hydroxycinnamoyl-CoA:anthocyanidin 3,5-diglucoside 5-O-glucoside-6-O-hydroxycinnamoyltransferase (HCCOAHCLT)
   Caffeoyl-CoA + Pelargonidin 3,5-di-beta-D-glucoside <=> CoA + H+ + Pelargonidin 3-glucoside 5-caffeoylglucoside  (cytosol)
   Genes: HMPREF9568_RS06160 or HMPREF9568_RS00920

6. hydroxycinnamoyl-CoA:anthocyanidin 3,5-diglucoside 5-O-glucoside-6-O-hydroxycinnamoyltransferase (HCCOAHCMLT)
   Caffeoyl-CoA + Delphinidin 3,5-diglucoside <=> CoA + Delphinidin 3-glucoside 5-caffoyl-glucoside + H+  (cytosol)
   Genes: HMPREF9568_RS06160 or HMPREF9568_RS00920

7. hydroxycinnamoyl-CoA:anthocyanidin 3,5-diglucoside 5-O-glucoside-6-O-hydroxycinnamoyltransferase (HCCOAHCT)
   4-coumaroyl-CoA(4-) + Pelargonidin 3,5-di-beta-D-glucoside <=> Pelargonidin 3-O-beta-D-glucoside 5-O-(6-coumaroyl-beta-D-glucoside) + CoA  (cytosol)
   Genes: HMPREF9568_RS00920 or HMPREF9568_RS06160

8. hydroxycinnamoyl-CoA:anthocyanidin 3,5-diglucoside 5-O-glucoside-6-O-hydroxycinnamoyltransferase (HCLCOAHCT)
   4-coumaroyl-CoA(4-) + Delphinidin 3,5-diglucoside <=> Delphinidin 3-O-beta-D-glucoside 5-O-(6-coumaroyl-beta-D-glucoside) + CoA  (cytosol)
   Genes: HMPREF9568_RS06160 or HMPREF9568_RS00920

9. hydroxycinnamoyl-CoA:anthocyanidin 3,5-diglucoside 5-O-glucoside-6-O-hydroxycinnamoyltransferase (HCMLCOAHCLT)
   Caffeoyl-CoA + Cyanin <=> Cyanidin 3-glucoside 5-caffeoylglucoside + CoA + H+  (cytosol)
   Genes: HMPREF9568_RS06160 or HMPREF9568_RS00920

10. hydroxycinnamoyl-CoA:anthocyanidin 3,5-diglucoside 5-O-glucoside-6-O-hydroxycinnamoyltransferase (HCMLCOAHCT)
   4-coumaroyl-CoA(4-) + Cyanin <=> Cyanidin 3-O-beta-D-glucoside 5-O-(6-coumaroyl-beta-D-glucoside) + CoA  (cytosol)
   Genes: HMPREF9568_RS00920 or HMPREF9568_RS06160

11. 2-hydroxy-2,3-dihydrodaidzein:NADP+ 2-oxidoreductase (HDHOR)
   2-Hydroxydihydrodaidzein + NADP+ <=> 2-Hydroxydaidzein + H+ + NADPH  (cytosol)
   Genes: WP_002515063.1

12. Malonyl-CoA:anthranilate N-malonyltransferase (MCOAMT)
   anthranilate + Malonyl-CoA <=> CoA + N-Malonylanthranilate  (cytosol)
   Genes: WP_002515195.1 or HMPREF9568_RS07715

13. (R)-mandelate:NAD+ 2-oxidoreductase (MNDLTOR)
   NAD+ + (R)-Mandelate <=> Benzoylformate + H+ + NADH  (cytosol)
   Genes: WP_011183651.1 or HMPREF9568_RS05145

14. (R)-(+)-Citronellal:NAD+ Oxidoreductase (RCTRNLOR)
   H2O + NAD+ + (R)-(+)-Citronellal <=> Citronellate + 2 H+ + NADH  (cytosol)
   Genes: HMPREF9568_RS05145 or WP_011183651.1

15. (S)-(-)-Citronellal:NAD+ Oxidoreductase (SCTRNLOR)
   H2O + NAD+ + (S)-3,7-Dimethyloct-6-enal <=> Citronellate + 2 H+ + NADH  (cytosol)
   Genes: HMPREF9568_RS05145 or WP_011183651.1

16. violaxanthin-neoxanthin isomerase (epoxide-opening) (VXNTHNNI)
   Violaxanthin <=> Neoxanthin  (cytosol)
   Genes: HMPREF9568_RS05360 or WP_002517204.1

17. violaxanthin-neoxanthin isomerase (epoxide-opening) (VXTHNNXI)
   9-cis-Neoxanthin <=> 9-cis-Violaxanthin  (cytosol)
   Genes: WP_002517204.1 or HMPREF9568_RS05360